Reactions with no subsystem in Homo sapiens (part 1 of 5)
Subsystem of ecModel (SysBioChalmers/EnzymeConstrained_humanModels), a genome-scale metabolic model of Homo sapiens. It holds 2062 reactions and 2062 genes.

1. prot_A1L3X0_exchange
   → prot_A1L3X0  (extracellular)
   Genes: ELOVL7

2. prot_A2A3K4_exchange
   → prot_A2A3K4  (extracellular)
   Genes: PTPDC1

3. prot_A2RTX5_exchange
   → prot_A2RTX5  (extracellular)
   Genes: TARS3

4. prot_A5YM72_exchange
   → prot_A5YM72  (extracellular)
   Genes: CARNS1

5. prot_A6NK58_exchange
   → prot_A6NK58  (extracellular)
   Genes: LIPT2

6. prot_B0YJ81_exchange
   → prot_B0YJ81  (extracellular)
   Genes: HACD1

7. prot_C9JRZ8_exchange
   → prot_C9JRZ8  (extracellular)
   Genes: AKR1B15

8. prot_O00116_exchange
   → prot_O00116  (extracellular)
   Genes: AGPS

9. prot_O00141_exchange
   → prot_O00141  (extracellular)
   Genes: SGK1

10. prot_O00142_exchange
   → prot_O00142  (extracellular)
   Genes: TK2

11. prot_O00148_exchange
   → prot_O00148  (extracellular)
   Genes: DDX39A

12. prot_O00154_exchange
   → prot_O00154  (extracellular)
   Genes: ACOT7

13. prot_O00204_exchange
   → prot_O00204  (extracellular)
   Genes: SULT2B1

14. prot_O00217_exchange
   → prot_O00217  (extracellular)
   Genes: NDUFS8

15. prot_O00311_exchange
   → prot_O00311  (extracellular)
   Genes: CDC7

16. prot_O00329_exchange
   → prot_O00329  (extracellular)
   Genes: PIK3CD

17. prot_O00330_exchange
   → prot_O00330  (extracellular)
   Genes: PDHX

18. prot_O00338_exchange
   → prot_O00338  (extracellular)
   Genes: SULT1C2

19. prot_O00400_exchange
   → prot_O00400  (extracellular)
   Genes: SLC33A1

20. prot_O00411_exchange
   → prot_O00411  (extracellular)
   Genes: POLRMT

21. prot_O00429_exchange
   → prot_O00429  (extracellular)
   Genes: DNM1L

22. prot_O00443_exchange
   → prot_O00443  (extracellular)
   Genes: PIK3C2A

23. prot_O00444_exchange
   → prot_O00444  (extracellular)
   Genes: PLK4

24. prot_O00459_exchange
   → prot_O00459  (extracellular)
   Genes: PIK3R2

25. prot_O00462_exchange
   → prot_O00462  (extracellular)
   Genes: MANBA

26. prot_O00469_exchange
   → prot_O00469  (extracellular)
   Genes: PLOD2

27. prot_O00483_exchange
   → prot_O00483  (extracellular)
   Genes: COXFA4

28. prot_O00506_exchange
   → prot_O00506  (extracellular)
   Genes: STK25

29. prot_O00519_exchange
   → prot_O00519  (extracellular)
   Genes: FAAH

30. prot_O00571_exchange
   → prot_O00571  (extracellular)
   Genes: DDX3X

31. prot_O00743_exchange
   → prot_O00743  (extracellular)
   Genes: PPP6C

32. prot_O00746_exchange
   → prot_O00746  (extracellular)
   Genes: NME4

33. prot_O00748_exchange
   → prot_O00748  (extracellular)
   Genes: CES2

34. prot_O00750_exchange
   → prot_O00750  (extracellular)
   Genes: PIK3C2B

35. prot_O00754_exchange
   → prot_O00754  (extracellular)
   Genes: MAN2B1

36. prot_O00763_exchange
   → prot_O00763  (extracellular)
   Genes: ACACB

37. prot_O00764_exchange
   → prot_O00764  (extracellular)
   Genes: PDXK

38. prot_O00767_exchange
   → prot_O00767  (extracellular)
   Genes: SCD

39. prot_O14494_exchange
   → prot_O14494  (extracellular)
   Genes: PLPP1

40. prot_O14495_exchange
   → prot_O14495  (extracellular)
   Genes: PLPP3

41. prot_O14521_exchange
   → prot_O14521  (extracellular)
   Genes: SDHD

42. prot_O14548_exchange
   → prot_O14548  (extracellular)
   Genes: COX7A2L

43. prot_O14561_exchange
   → prot_O14561  (extracellular)
   Genes: NDUFAB1

44. prot_O14578_exchange
   → prot_O14578  (extracellular)
   Genes: CIT

45. prot_O14595_exchange
   → prot_O14595  (extracellular)
   Genes: CTDSP2

46. prot_O14638_exchange
   → prot_O14638  (extracellular)
   Genes: ENPP3

47. prot_O14646_exchange
   → prot_O14646  (extracellular)
   Genes: CHD1

48. prot_O14647_exchange
   → prot_O14647  (extracellular)
   Genes: CHD2

49. prot_O14686_exchange
   → prot_O14686  (extracellular)
   Genes: KMT2D

50. prot_O14717_exchange
   → prot_O14717  (extracellular)
   Genes: TRDMT1

51. prot_O14730_exchange
   → prot_O14730  (extracellular)
   Genes: RIOK3

52. prot_O14732_exchange
   → prot_O14732  (extracellular)
   Genes: IMPA2

53. prot_O14733_exchange
   → prot_O14733  (extracellular)
   Genes: MAP2K7

54. prot_O14734_exchange
   → prot_O14734  (extracellular)
   Genes: ACOT8

55. prot_O14735_exchange
   → prot_O14735  (extracellular)
   Genes: CDIPT

56. prot_O14757_exchange
   → prot_O14757  (extracellular)
   Genes: CHEK1

57. prot_O14772_exchange
   → prot_O14772  (extracellular)
   Genes: FPGT

58. prot_O14773_exchange
   → prot_O14773  (extracellular)
   Genes: TPP1

59. prot_O14802_exchange
   → prot_O14802  (extracellular)
   Genes: POLR3A

60. prot_O14832_exchange
   → prot_O14832  (extracellular)
   Genes: PHYH

61. prot_O14841_exchange
   → prot_O14841  (extracellular)
   Genes: OPLAH

62. prot_O14880_exchange
   → prot_O14880  (extracellular)
   Genes: MGST3

63. prot_O14920_exchange
   → prot_O14920  (extracellular)
   Genes: IKBKB

64. prot_O14936_exchange
   → prot_O14936  (extracellular)
   Genes: CASK

65. prot_O14939_exchange
   → prot_O14939  (extracellular)
   Genes: PLD2

66. prot_O14949_exchange
   → prot_O14949  (extracellular)
   Genes: UQCRQ

67. prot_O14957_exchange
   → prot_O14957  (extracellular)
   Genes: UQCR11

68. prot_O14965_exchange
   → prot_O14965  (extracellular)
   Genes: AURKA

69. prot_O14975_exchange
   → prot_O14975  (extracellular)
   Genes: SLC27A2

70. prot_O14976_exchange
   → prot_O14976  (extracellular)
   Genes: GAK

71. prot_O14983_exchange
   → prot_O14983  (extracellular)
   Genes: ATP2A1

72. prot_O14986_exchange
   → prot_O14986  (extracellular)
   Genes: PIP5K1B

73. prot_O15021_exchange
   → prot_O15021  (extracellular)
   Genes: MAST4

74. prot_O15047_exchange
   → prot_O15047  (extracellular)
   Genes: SETD1A

75. prot_O15056_exchange
   → prot_O15056  (extracellular)
   Genes: SYNJ2

76. prot_O15066_exchange
   → prot_O15066  (extracellular)
   Genes: KIF3B

77. prot_O15067_exchange
   → prot_O15067  (extracellular)
   Genes: PFAS

78. prot_O15111_exchange
   → prot_O15111  (extracellular)
   Genes: CHUK

79. prot_O15120_exchange
   → prot_O15120  (extracellular)
   Genes: AGPAT2

80. prot_O15121_exchange
   → prot_O15121  (extracellular)
   Genes: DEGS1

81. prot_O15160_exchange
   → prot_O15160  (extracellular)
   Genes: POLR1C

82. prot_O15194_exchange
   → prot_O15194  (extracellular)
   Genes: CTDSPL

83. prot_O15217_exchange
   → prot_O15217  (extracellular)
   Genes: GSTA4

84. prot_O15228_exchange
   → prot_O15228  (extracellular)
   Genes: GNPAT

85. prot_O15239_exchange
   → prot_O15239  (extracellular)
   Genes: NDUFA1

86. prot_O15254_exchange
   → prot_O15254  (extracellular)
   Genes: ACOX3

87. prot_O15264_exchange
   → prot_O15264  (extracellular)
   Genes: MAPK13

88. prot_O15269_exchange
   → prot_O15269  (extracellular)
   Genes: SPTLC1

89. prot_O15270_exchange
   → prot_O15270  (extracellular)
   Genes: SPTLC2

90. prot_O15294_exchange
   → prot_O15294  (extracellular)
   Genes: OGT

91. prot_O15296_exchange
   → prot_O15296  (extracellular)
   Genes: ALOX15B

92. prot_O15297_exchange
   → prot_O15297  (extracellular)
   Genes: PPM1D

93. prot_O15305_exchange
   → prot_O15305  (extracellular)
   Genes: PMM2

94. prot_O15318_exchange
   → prot_O15318  (extracellular)
   Genes: POLR3G

95. prot_O15342_exchange
   → prot_O15342  (extracellular)
   Genes: ATP6V0E1

96. prot_O15355_exchange
   → prot_O15355  (extracellular)
   Genes: PPM1G

97. prot_O15357_exchange
   → prot_O15357  (extracellular)
   Genes: INPPL1

98. prot_O15382_exchange
   → prot_O15382  (extracellular)
   Genes: BCAT2

99. prot_O15460_exchange
   → prot_O15460  (extracellular)
   Genes: P4HA2

100. prot_O15466_exchange
   → prot_O15466  (extracellular)
   Genes: ST8SIA5

101. prot_O15488_exchange
   → prot_O15488  (extracellular)
   Genes: GYG2

102. prot_O15498_exchange
   → prot_O15498  (extracellular)
   Genes: YKT6

103. prot_O15504_exchange
   → prot_O15504  (extracellular)
   Genes: NUP42

104. prot_O15514_exchange
   → prot_O15514  (extracellular)
   Genes: POLR2D

105. prot_O15523_exchange
   → prot_O15523  (extracellular)
   Genes: DDX3Y

106. prot_O15528_exchange
   → prot_O15528  (extracellular)
   Genes: CYP27B1

107. prot_O15530_exchange
   → prot_O15530  (extracellular)
   Genes: PDPK1

108. prot_O43143_exchange
   → prot_O43143  (extracellular)
   Genes: DHX15

109. prot_O43172_exchange
   → prot_O43172  (extracellular)
   Genes: PRPF4

110. prot_O43174_exchange
   → prot_O43174  (extracellular)
   Genes: CYP26A1

111. prot_O43175_exchange
   → prot_O43175  (extracellular)
   Genes: PHGDH

112. prot_O43181_exchange
   → prot_O43181  (extracellular)
   Genes: NDUFS4

113. prot_O43187_exchange
   → prot_O43187  (extracellular)
   Genes: IRAK2

114. prot_O43252_exchange
   → prot_O43252  (extracellular)
   Genes: PAPSS1

115. prot_O43272_exchange
   → prot_O43272  (extracellular)
   Genes: PRODH

116. prot_O43283_exchange
   → prot_O43283  (extracellular)
   Genes: MAP3K13

117. prot_O43286_exchange
   → prot_O43286  (extracellular)
   Genes: B4GALT5

118. prot_O43292_exchange
   → prot_O43292  (extracellular)
   Genes: GPAA1

119. prot_O43293_exchange
   → prot_O43293  (extracellular)
   Genes: DAPK3

120. prot_O43306_exchange
   → prot_O43306  (extracellular)
   Genes: ADCY6

121. prot_O43314_exchange
   → prot_O43314  (extracellular)
   Genes: PPIP5K2

122. prot_O43318_exchange
   → prot_O43318  (extracellular)
   Genes: MAP3K7

123. prot_O43353_exchange
   → prot_O43353  (extracellular)
   Genes: RIPK2

124. prot_O43426_exchange
   → prot_O43426  (extracellular)
   Genes: SYNJ1

125. prot_O43463_exchange
   → prot_O43463  (extracellular)
   Genes: SUV39H1

126. prot_O43488_exchange
   → prot_O43488  (extracellular)
   Genes: AKR7A2

127. prot_O43505_exchange
   → prot_O43505  (extracellular)
   Genes: B4GAT1

128. prot_O43520_exchange
   → prot_O43520  (extracellular)
   Genes: ATP8B1

129. prot_O43529_exchange
   → prot_O43529  (extracellular)
   Genes: CHST10

130. prot_O43674_exchange
   → prot_O43674  (extracellular)
   Genes: NDUFB5

131. prot_O43676_exchange
   → prot_O43676  (extracellular)
   Genes: NDUFB3

132. prot_O43677_exchange
   → prot_O43677  (extracellular)
   Genes: NDUFC1

133. prot_O43678_exchange
   → prot_O43678  (extracellular)
   Genes: NDUFA2

134. prot_O43683_exchange
   → prot_O43683  (extracellular)
   Genes: BUB1

135. prot_O43708_exchange
   → prot_O43708  (extracellular)
   Genes: GSTZ1

136. prot_O43741_exchange
   → prot_O43741  (extracellular)
   Genes: PRKAB2

137. prot_O43747_exchange
   → prot_O43747  (extracellular)
   Genes: AP1G1

138. prot_O43766_exchange
   → prot_O43766  (extracellular)
   Genes: LIAS

139. prot_O43776_exchange
   → prot_O43776  (extracellular)
   Genes: NARS1

140. prot_O43781_exchange
   → prot_O43781  (extracellular)
   Genes: DYRK3

141. prot_O43820_exchange
   → prot_O43820  (extracellular)
   Genes: HYAL3

142. prot_O43822_exchange
   → prot_O43822  (extracellular)
   Genes: CFAP410

143. prot_O43837_exchange
   → prot_O43837  (extracellular)
   Genes: IDH3B

144. prot_O43861_exchange
   → prot_O43861  (extracellular)
   Genes: ATP9B

145. prot_O43865_exchange
   → prot_O43865  (extracellular)
   Genes: AHCYL1

146. prot_O43909_exchange
   → prot_O43909  (extracellular)
   Genes: EXTL3

147. prot_O43920_exchange
   → prot_O43920  (extracellular)
   Genes: NDUFS5

148. prot_O43924_exchange
   → prot_O43924  (extracellular)
   Genes: PDE6D

149. prot_O60218_exchange
   → prot_O60218  (extracellular)
   Genes: AKR1B10

150. prot_O60229_exchange
   → prot_O60229  (extracellular)
   Genes: KALRN

151. prot_O60231_exchange
   → prot_O60231  (extracellular)
   Genes: DHX16

152. prot_O60243_exchange
   → prot_O60243  (extracellular)
   Genes: HS6ST1

153. prot_O60285_exchange
   → prot_O60285  (extracellular)
   Genes: NUAK1

154. prot_O60307_exchange
   → prot_O60307  (extracellular)
   Genes: MAST3

155. prot_O60331_exchange
   → prot_O60331  (extracellular)
   Genes: PIP5K1C

156. prot_O60346_exchange
   → prot_O60346  (extracellular)
   Genes: PHLPP1

157. prot_O60423_exchange
   → prot_O60423  (extracellular)
   Genes: ATP8B3

158. prot_O60427_exchange
   → prot_O60427  (extracellular)
   Genes: FADS1

159. prot_O60476_exchange
   → prot_O60476  (extracellular)
   Genes: MAN1A2

160. prot_O60488_exchange
   → prot_O60488  (extracellular)
   Genes: ACSL4

161. prot_O60503_exchange
   → prot_O60503  (extracellular)
   Genes: ADCY9

162. prot_O60512_exchange
   → prot_O60512  (extracellular)
   Genes: B4GALT3

163. prot_O60513_exchange
   → prot_O60513  (extracellular)
   Genes: B4GALT4

164. prot_O60547_exchange
   → prot_O60547  (extracellular)
   Genes: GMDS

165. prot_O60566_exchange
   → prot_O60566  (extracellular)
   Genes: BUB1B

166. prot_O60568_exchange
   → prot_O60568  (extracellular)
   Genes: PLOD3

167. prot_O60658_exchange
   → prot_O60658  (extracellular)
   Genes: PDE8A

168. prot_O60671_exchange
   → prot_O60671  (extracellular)
   Genes: RAD1

169. prot_O60673_exchange
   → prot_O60673  (extracellular)
   Genes: REV3L

170. prot_O60674_exchange
   → prot_O60674  (extracellular)
   Genes: JAK2

171. prot_O60701_exchange
   → prot_O60701  (extracellular)
   Genes: UGDH

172. prot_O60725_exchange
   → prot_O60725  (extracellular)
   Genes: ICMT

173. prot_O60729_exchange
   → prot_O60729  (extracellular)
   Genes: CDC14B

174. prot_O60733_exchange
   → prot_O60733  (extracellular)
   Genes: PLA2G6

175. prot_O60762_exchange
   → prot_O60762  (extracellular)
   Genes: DPM1

176. prot_O60825_exchange
   → prot_O60825  (extracellular)
   Genes: PFKFB2

177. prot_O60906_exchange
   → prot_O60906  (extracellular)
   Genes: SMPD2

178. prot_O60909_exchange
   → prot_O60909  (extracellular)
   Genes: B4GALT2

179. prot_O60911_exchange
   → prot_O60911  (extracellular)
   Genes: CTSV

180. prot_O75063_exchange
   → prot_O75063  (extracellular)
   Genes: FAM20B

181. prot_O75110_exchange
   → prot_O75110  (extracellular)
   Genes: ATP9A

182. prot_O75116_exchange
   → prot_O75116  (extracellular)
   Genes: ROCK2

183. prot_O75147_exchange
   → prot_O75147  (extracellular)
   Genes: OBSL1

184. prot_O75191_exchange
   → prot_O75191  (extracellular)
   Genes: XYLB

185. prot_O75192_exchange
   → prot_O75192  (extracellular)
   Genes: PEX11A

186. prot_O75223_exchange
   → prot_O75223  (extracellular)
   Genes: GGCT

187. prot_O75251_exchange
   → prot_O75251  (extracellular)
   Genes: NDUFS7

188. prot_O75306_exchange
   → prot_O75306  (extracellular)
   Genes: NDUFS2

189. prot_O75319_exchange
   → prot_O75319  (extracellular)
   Genes: DUSP11

190. prot_O75348_exchange
   → prot_O75348  (extracellular)
   Genes: ATP6V1G1

191. prot_O75354_exchange
   → prot_O75354  (extracellular)
   Genes: ENTPD6

192. prot_O75356_exchange
   → prot_O75356  (extracellular)
   Genes: ENTPD5

193. prot_O75365_exchange
   → prot_O75365  (extracellular)
   Genes: PTP4A3

194. prot_O75380_exchange
   → prot_O75380  (extracellular)
   Genes: NDUFS6

195. prot_O75385_exchange
   → prot_O75385  (extracellular)
   Genes: ULK1

196. prot_O75390_exchange
   → prot_O75390  (extracellular)
   Genes: CS

197. prot_O75414_exchange
   → prot_O75414  (extracellular)
   Genes: NME6

198. prot_O75417_exchange
   → prot_O75417  (extracellular)
   Genes: POLQ

199. prot_O75438_exchange
   → prot_O75438  (extracellular)
   Genes: NDUFB1

200. prot_O75449_exchange
   → prot_O75449  (extracellular)
   Genes: KATNA1

201. prot_O75460_exchange
   → prot_O75460  (extracellular)
   Genes: ERN1

202. prot_O75489_exchange
   → prot_O75489  (extracellular)
   Genes: NDUFS3

203. prot_O75509_exchange
   → prot_O75509  (extracellular)
   Genes: TNFRSF21

204. prot_O75521_exchange
   → prot_O75521  (extracellular)
   Genes: ECI2

205. prot_O75575_exchange
   → prot_O75575  (extracellular)
   Genes: CRCP

206. prot_O75600_exchange
   → prot_O75600  (extracellular)
   Genes: GCAT

207. prot_O75608_exchange
   → prot_O75608  (extracellular)
   Genes: LYPLA1

208. prot_O75643_exchange
   → prot_O75643  (extracellular)
   Genes: SNRNP200

209. prot_O75676_exchange
   → prot_O75676  (extracellular)
   Genes: RPS6KA4

210. prot_O75688_exchange
   → prot_O75688  (extracellular)
   Genes: PPM1B

211. prot_O75694_exchange
   → prot_O75694  (extracellular)
   Genes: NUP155

212. prot_O75716_exchange
   → prot_O75716  (extracellular)
   Genes: STK16

213. prot_O75752_exchange
   → prot_O75752  (extracellular)
   Genes: B3GALNT1

214. prot_O75845_exchange
   → prot_O75845  (extracellular)
   Genes: SC5D

215. prot_O75874_exchange
   → prot_O75874  (extracellular)
   Genes: IDH1

216. prot_O75891_exchange
   → prot_O75891  (extracellular)
   Genes: ALDH1L1

217. prot_O75907_exchange
   → prot_O75907  (extracellular)
   Genes: DGAT1

218. prot_O75908_exchange
   → prot_O75908  (extracellular)
   Genes: SOAT2

219. prot_O75911_exchange
   → prot_O75911  (extracellular)
   Genes: DHRS3

220. prot_O75936_exchange
   → prot_O75936  (extracellular)
   Genes: BBOX1

221. prot_O75947_exchange
   → prot_O75947  (extracellular)
   Genes: ATP5PD

222. prot_O75962_exchange
   → prot_O75962  (extracellular)
   Genes: TRIO

223. prot_O75964_exchange
   → prot_O75964  (extracellular)
   Genes: ATP5MG

224. prot_O76039_exchange
   → prot_O76039  (extracellular)
   Genes: CDKL5

225. prot_O76062_exchange
   → prot_O76062  (extracellular)
   Genes: TM7SF2

226. prot_O76074_exchange
   → prot_O76074  (extracellular)
   Genes: PDE5A

227. prot_O76083_exchange
   → prot_O76083  (extracellular)
   Genes: PDE9A

228. prot_O94761_exchange
   → prot_O94761  (extracellular)
   Genes: RECQL4

229. prot_O94762_exchange
   → prot_O94762  (extracellular)
   Genes: RECQL5

230. prot_O94766_exchange
   → prot_O94766  (extracellular)
   Genes: B3GAT3

231. prot_O94768_exchange
   → prot_O94768  (extracellular)
   Genes: STK17B

232. prot_O94777_exchange
   → prot_O94777  (extracellular)
   Genes: DPM2

233. prot_O94788_exchange
   → prot_O94788  (extracellular)
   Genes: ALDH1A2

234. prot_O94804_exchange
   → prot_O94804  (extracellular)
   Genes: STK10

235. prot_O94806_exchange
   → prot_O94806  (extracellular)
   Genes: PRKD3

236. prot_O94923_exchange
   → prot_O94923  (extracellular)
   Genes: GLCE

237. prot_O94925_exchange
   → prot_O94925  (extracellular)
   Genes: GLS

238. prot_O95059_exchange
   → prot_O95059  (extracellular)
   Genes: RPP14

239. prot_O95139_exchange
   → prot_O95139  (extracellular)
   Genes: NDUFB6

240. prot_O95167_exchange
   → prot_O95167  (extracellular)
   Genes: NDUFA3

241. prot_O95168_exchange
   → prot_O95168  (extracellular)
   Genes: NDUFB4

242. prot_O95169_exchange
   → prot_O95169  (extracellular)
   Genes: NDUFB8

243. prot_O95178_exchange
   → prot_O95178  (extracellular)
   Genes: NDUFB2

244. prot_O95278_exchange
   → prot_O95278  (extracellular)
   Genes: EPM2A

245. prot_O95292_exchange
   → prot_O95292  (extracellular)
   Genes: VAPB

246. prot_O95298_exchange
   → prot_O95298  (extracellular)
   Genes: NDUFC2

247. prot_O95299_exchange
   → prot_O95299  (extracellular)
   Genes: NDUFA10

248. prot_O95336_exchange
   → prot_O95336  (extracellular)
   Genes: PGLS

249. prot_O95363_exchange
   → prot_O95363  (extracellular)
   Genes: FARS2

250. prot_O95372_exchange
   → prot_O95372  (extracellular)
   Genes: LYPLA2

251. prot_O95382_exchange
   → prot_O95382  (extracellular)
   Genes: MAP3K6

252. prot_O95394_exchange
   → prot_O95394  (extracellular)
   Genes: PGM3

253. prot_O95395_exchange
   → prot_O95395  (extracellular)
   Genes: GCNT3

254. prot_O95427_exchange
   → prot_O95427  (extracellular)
   Genes: PIGN

255. prot_O95455_exchange
   → prot_O95455  (extracellular)
   Genes: TGDS

256. prot_O95470_exchange
   → prot_O95470  (extracellular)
   Genes: SGPL1

257. prot_O95477_exchange
   → prot_O95477  (extracellular)
   Genes: ABCA1

258. prot_O95479_exchange
   → prot_O95479  (extracellular)
   Genes: H6PD

259. prot_O95497_exchange
   → prot_O95497  (extracellular)
   Genes: VNN1

260. prot_O95544_exchange
   → prot_O95544  (extracellular)
   Genes: NADK

261. prot_O95573_exchange
   → prot_O95573  (extracellular)
   Genes: ACSL3

262. prot_O95602_exchange
   → prot_O95602  (extracellular)
   Genes: POLR1A

263. prot_O95674_exchange
   → prot_O95674  (extracellular)
   Genes: CDS2

264. prot_O95747_exchange
   → prot_O95747  (extracellular)
   Genes: OXSR1

265. prot_O95749_exchange
   → prot_O95749  (extracellular)
   Genes: GGPS1

266. prot_O95819_exchange
   → prot_O95819  (extracellular)
   Genes: MAP4K4

267. prot_O95822_exchange
   → prot_O95822  (extracellular)
   Genes: MLYCD

268. prot_O95835_exchange
   → prot_O95835  (extracellular)
   Genes: LATS1

269. prot_O95848_exchange
   → prot_O95848  (extracellular)
   Genes: NUDT14

270. prot_O95861_exchange
   → prot_O95861  (extracellular)
   Genes: BPNT1

271. prot_O95864_exchange
   → prot_O95864  (extracellular)
   Genes: FADS2

272. prot_O95954_exchange
   → prot_O95954  (extracellular)
   Genes: FTCD

273. prot_O95992_exchange
   → prot_O95992  (extracellular)
   Genes: CH25H

274. prot_O95998_exchange
   → prot_O95998  (extracellular)
   Genes: IL18BP

275. prot_O96000_exchange
   → prot_O96000  (extracellular)
   Genes: NDUFB10

276. prot_O96007_exchange
   → prot_O96007  (extracellular)
   Genes: MOCS2

277. prot_O96013_exchange
   → prot_O96013  (extracellular)
   Genes: PAK4

278. prot_O96017_exchange
   → prot_O96017  (extracellular)
   Genes: CHEK2

279. prot_O96024_exchange
   → prot_O96024  (extracellular)
   Genes: B3GALT4

280. prot_O96028_exchange
   → prot_O96028  (extracellular)
   Genes: NSD2

281. prot_P00156_exchange
   → prot_P00156  (extracellular)
   Genes: MT-CYB

282. prot_P00338_exchange
   → prot_P00338  (extracellular)
   Genes: LDHA

283. prot_P00352_exchange
   → prot_P00352  (extracellular)
   Genes: ALDH1A1

284. prot_P00367_exchange
   → prot_P00367  (extracellular)
   Genes: GLUD1

285. prot_P00374_exchange
   → prot_P00374  (extracellular)
   Genes: DHFR

286. prot_P00390_exchange
   → prot_P00390  (extracellular)
   Genes: GSR

287. prot_P00395_exchange
   → prot_P00395  (extracellular)
   Genes: MT-CO1

288. prot_P00403_exchange
   → prot_P00403  (extracellular)
   Genes: MT-CO2

289. prot_P00414_exchange
   → prot_P00414  (extracellular)
   Genes: MT-CO3

290. prot_P00439_exchange
   → prot_P00439  (extracellular)
   Genes: PAH

291. prot_P00441_exchange
   → prot_P00441  (extracellular)
   Genes: SOD1

292. prot_P00450_exchange
   → prot_P00450  (extracellular)
   Genes: CP

293. prot_P00491_exchange
   → prot_P00491  (extracellular)
   Genes: PNP

294. prot_P00492_exchange
   → prot_P00492  (extracellular)
   Genes: HPRT1

295. prot_P00505_exchange
   → prot_P00505  (extracellular)
   Genes: GOT2

296. prot_P00519_exchange
   → prot_P00519  (extracellular)
   Genes: ABL1

297. prot_P00533_exchange
   → prot_P00533  (extracellular)
   Genes: EGFR

298. prot_P00558_exchange
   → prot_P00558  (extracellular)
   Genes: PGK1

299. prot_P00568_exchange
   → prot_P00568  (extracellular)
   Genes: AK1

300. prot_P00813_exchange
   → prot_P00813  (extracellular)
   Genes: ADA

301. prot_P00846_exchange
   → prot_P00846  (extracellular)
   Genes: MT-ATP6

302. prot_P00966_exchange
   → prot_P00966  (extracellular)
   Genes: ASS1

303. prot_P02647_exchange
   → prot_P02647  (extracellular)
   Genes: APOA1

304. prot_P02652_exchange
   → prot_P02652  (extracellular)
   Genes: APOA2

305. prot_P02753_exchange
   → prot_P02753  (extracellular)
   Genes: RBP4

306. prot_P02794_exchange
   → prot_P02794  (extracellular)
   Genes: FTH1

307. prot_P03886_exchange
   → prot_P03886  (extracellular)
   Genes: MT-ND1

308. prot_P03891_exchange
   → prot_P03891  (extracellular)
   Genes: MT-ND2

309. prot_P03897_exchange
   → prot_P03897  (extracellular)
   Genes: MT-ND3

310. prot_P03901_exchange
   → prot_P03901  (extracellular)
   Genes: MT-ND4L

311. prot_P03905_exchange
   → prot_P03905  (extracellular)
   Genes: MT-ND4

312. prot_P03915_exchange
   → prot_P03915  (extracellular)
   Genes: MT-ND5

313. prot_P03923_exchange
   → prot_P03923  (extracellular)
   Genes: MT-ND6

314. prot_P04035_exchange
   → prot_P04035  (extracellular)
   Genes: HMGCR

315. prot_P04040_exchange
   → prot_P04040  (extracellular)
   Genes: CAT

316. prot_P04049_exchange
   → prot_P04049  (extracellular)
   Genes: RAF1

317. prot_P04054_exchange
   → prot_P04054  (extracellular)
   Genes: PLA2G1B

318. prot_P04062_exchange
   → prot_P04062  (extracellular)
   Genes: GBA1

319. prot_P04066_exchange
   → prot_P04066  (extracellular)
   Genes: FUCA1

320. prot_P04075_exchange
   → prot_P04075  (extracellular)
   Genes: ALDOA

321. prot_P04179_exchange
   → prot_P04179  (extracellular)
   Genes: SOD2

322. prot_P04180_exchange
   → prot_P04180  (extracellular)
   Genes: LCAT

323. prot_P04181_exchange
   → prot_P04181  (extracellular)
   Genes: OAT

324. prot_P04183_exchange
   → prot_P04183  (extracellular)
   Genes: TK1

325. prot_P04406_exchange
   → prot_P04406  (extracellular)
   Genes: GAPDH

326. prot_P04424_exchange
   → prot_P04424  (extracellular)
   Genes: ASL

327. prot_P04626_exchange
   → prot_P04626  (extracellular)
   Genes: ERBB2

328. prot_P04745_exchange
   → prot_P04745  (extracellular)
   Genes: AMY1B

329. prot_P04746_exchange
   → prot_P04746  (extracellular)
   Genes: AMY2A

330. prot_P04798_exchange
   → prot_P04798  (extracellular)
   Genes: CYP1A1

331. prot_P04818_exchange
   → prot_P04818  (extracellular)
   Genes: TYMS

332. prot_P04843_exchange
   → prot_P04843  (extracellular)
   Genes: RPN1

333. prot_P04844_exchange
   → prot_P04844  (extracellular)
   Genes: RPN2

334. prot_P05023_exchange
   → prot_P05023  (extracellular)
   Genes: ATP1A1

335. prot_P05026_exchange
   → prot_P05026  (extracellular)
   Genes: ATP1B1

336. prot_P05091_exchange
   → prot_P05091  (extracellular)
   Genes: ALDH2

337. prot_P05093_exchange
   → prot_P05093  (extracellular)
   Genes: CYP17A1

338. prot_P05108_exchange
   → prot_P05108  (extracellular)
   Genes: CYP11A1

339. prot_P05165_exchange
   → prot_P05165  (extracellular)
   Genes: PCCA

340. prot_P05166_exchange
   → prot_P05166  (extracellular)
   Genes: PCCB

341. prot_P05177_exchange
   → prot_P05177  (extracellular)
   Genes: CYP1A2

342. prot_P05181_exchange
   → prot_P05181  (extracellular)
   Genes: CYP2E1

343. prot_P05186_exchange
   → prot_P05186  (extracellular)
   Genes: ALPL

344. prot_P05413_exchange
   → prot_P05413  (extracellular)
   Genes: FABP3

345. prot_P05423_exchange
   → prot_P05423  (extracellular)
   Genes: POLR3D

346. prot_P05496_exchange
   → prot_P05496  (extracellular)
   Genes: ATP5MC1

347. prot_P06132_exchange
   → prot_P06132  (extracellular)
   Genes: UROD

348. prot_P06133_exchange
   → prot_P06133  (extracellular)
   Genes: UGT2B4

349. prot_P06213_exchange
   → prot_P06213  (extracellular)
   Genes: INSR

350. prot_P06241_exchange
   → prot_P06241  (extracellular)
   Genes: FYN

351. prot_P06280_exchange
   → prot_P06280  (extracellular)
   Genes: GLA

352. prot_P06493_exchange
   → prot_P06493  (extracellular)
   Genes: CDK1

353. prot_P06576_exchange
   → prot_P06576  (extracellular)
   Genes: ATP5F1B

354. prot_P06732_exchange
   → prot_P06732  (extracellular)
   Genes: CKM

355. prot_P06733_exchange
   → prot_P06733  (extracellular)
   Genes: ENO1

356. prot_P06737_exchange
   → prot_P06737  (extracellular)
   Genes: PYGL

357. prot_P06744_exchange
   → prot_P06744  (extracellular)
   Genes: GPI

358. prot_P06746_exchange
   → prot_P06746  (extracellular)
   Genes: POLB

359. prot_P06858_exchange
   → prot_P06858  (extracellular)
   Genes: LPL

360. prot_P06865_exchange
   → prot_P06865  (extracellular)
   Genes: HEXA

361. prot_P07099_exchange
   → prot_P07099  (extracellular)
   Genes: EPHX1

362. prot_P07148_exchange
   → prot_P07148  (extracellular)
   Genes: FABP1

363. prot_P07195_exchange
   → prot_P07195  (extracellular)
   Genes: LDHB

364. prot_P07203_exchange
   → prot_P07203  (extracellular)
   Genes: GPX1

365. prot_P07311_exchange
   → prot_P07311  (extracellular)
   Genes: ACYP1

366. prot_P07332_exchange
   → prot_P07332  (extracellular)
   Genes: FES

367. prot_P07339_exchange
   → prot_P07339  (extracellular)
   Genes: CTSD

368. prot_P07686_exchange
   → prot_P07686  (extracellular)
   Genes: HEXB

369. prot_P07711_exchange
   → prot_P07711  (extracellular)
   Genes: CTSL

370. prot_P07738_exchange
   → prot_P07738  (extracellular)
   Genes: BPGM

371. prot_P07741_exchange
   → prot_P07741  (extracellular)
   Genes: APRT

372. prot_P07814_exchange
   → prot_P07814  (extracellular)
   Genes: EPRS1

373. prot_P07858_exchange
   → prot_P07858  (extracellular)
   Genes: CTSB

374. prot_P07902_exchange
   → prot_P07902  (extracellular)
   Genes: GALT

375. prot_P07919_exchange
   → prot_P07919  (extracellular)
   Genes: UQCRH

376. prot_P07947_exchange
   → prot_P07947  (extracellular)
   Genes: YES1

377. prot_P07948_exchange
   → prot_P07948  (extracellular)
   Genes: LYN

378. prot_P07954_exchange
   → prot_P07954  (extracellular)
   Genes: FH

379. prot_P08069_exchange
   → prot_P08069  (extracellular)
   Genes: IGF1R

380. prot_P08236_exchange
   → prot_P08236  (extracellular)
   Genes: GUSB

381. prot_P08237_exchange
   → prot_P08237  (extracellular)
   Genes: PFKM

382. prot_P08243_exchange
   → prot_P08243  (extracellular)
   Genes: ASNS

383. prot_P08263_exchange
   → prot_P08263  (extracellular)
   Genes: GSTA1

384. prot_P08319_exchange
   → prot_P08319  (extracellular)
   Genes: ADH4

385. prot_P08397_exchange
   → prot_P08397  (extracellular)
   Genes: HMBS

386. prot_P08559_exchange
   → prot_P08559  (extracellular)
   Genes: PDHA1

387. prot_P08574_exchange
   → prot_P08574  (extracellular)
   Genes: CYC1

388. prot_P08581_exchange
   → prot_P08581  (extracellular)
   Genes: MET

389. prot_P08684_exchange
   → prot_P08684  (extracellular)
   Genes: CYP3A4

390. prot_P08686_exchange
   → prot_P08686  (extracellular)
   Genes: CYP21A2

391. prot_P08842_exchange
   → prot_P08842  (extracellular)
   Genes: STS

392. prot_P09104_exchange
   → prot_P09104  (extracellular)
   Genes: ENO2

393. prot_P09110_exchange
   → prot_P09110  (extracellular)
   Genes: ACAA1

394. prot_P09210_exchange
   → prot_P09210  (extracellular)
   Genes: GSTA2

395. prot_P09417_exchange
   → prot_P09417  (extracellular)
   Genes: QDPR

396. prot_P09455_exchange
   → prot_P09455  (extracellular)
   Genes: RBP1

397. prot_P09488_exchange
   → prot_P09488  (extracellular)
   Genes: GSTM1

398. prot_P09619_exchange
   → prot_P09619  (extracellular)
   Genes: PDGFRB

399. prot_P09622_exchange
   → prot_P09622  (extracellular)
   Genes: DLD

400. prot_P09668_exchange
   → prot_P09668  (extracellular)
   Genes: CTSH

401. prot_P09669_exchange
   → prot_P09669  (extracellular)
   Genes: COX6C

402. prot_P09884_exchange
   → prot_P09884  (extracellular)
   Genes: POLA1

403. prot_P09917_exchange
   → prot_P09917  (extracellular)
   Genes: ALOX5

404. prot_P09960_exchange
   → prot_P09960  (extracellular)
   Genes: LTA4H

405. prot_P09972_exchange
   → prot_P09972  (extracellular)
   Genes: ALDOC

406. prot_P0DMM9_exchange
   → prot_P0DMM9  (extracellular)
   Genes: SULT1A3

407. prot_P0DMN0_exchange
   → prot_P0DMN0  (extracellular)
   Genes: SULT1A4

408. prot_P0DP23_exchange
   → prot_P0DP23  (extracellular)
   Genes: CALM1

409. prot_P10176_exchange
   → prot_P10176  (extracellular)
   Genes: COX8A

410. prot_P10253_exchange
   → prot_P10253  (extracellular)
   Genes: GAA

411. prot_P10398_exchange
   → prot_P10398  (extracellular)
   Genes: ARAF

412. prot_P10515_exchange
   → prot_P10515  (extracellular)
   Genes: DLAT

413. prot_P10586_exchange
   → prot_P10586  (extracellular)
   Genes: PTPRF

414. prot_P10599_exchange
   → prot_P10599  (extracellular)
   Genes: TXN

415. prot_P10606_exchange
   → prot_P10606  (extracellular)
   Genes: COX5B

416. prot_P10619_exchange
   → prot_P10619  (extracellular)
   Genes: CTSA

417. prot_P10620_exchange
   → prot_P10620  (extracellular)
   Genes: MGST1